Cysteine and methionine metabolism in an organism or community that the file does not name
Subsystem of 699034.5.definedminimal (emmamglass/reconstructor), a genome-scale metabolic model of an organism or community that the file does not name. It holds 27 reactions and 42 genes.
The model file names no subsystems; reactions are grouped by the subsystem or pathway that their identifiers have in BiGG, VMH, KEGG or MetaCyc, so a group may be only a fragment of its pathway.
The model names genes by KEGG entries, such as cdc:CD196_3217. These are probably homologs, not this organism's own genes.

1. L-Cystine L-Cysteine-Lyase (Deaminating) (rxn01735_c), EC 4.4.1.1, 4.4.1.8
   L-Cystine + H2O <=> Thiocysteine + NH3 + Pyruvate  (cytosol)
   Genes: cdc:CD196_3217 or cdc:CD196_2575 or cdc:CD196_2330 or cdc:CD196_2817 or cdc:CD196_1806 or fpe:Ferpe_0257 or cdc:CD196_2537

2. 3-Mercaptopyruvate:cyanide sulfurtransferase (rxn02229_c), EC 2.8.1.2
   Mercaptopyruvate + Sulfite <=> Pyruvate + H2S2O3  (cytosol)
   Genes: cdf:CD630_15350

3. Beta-cystathionase (rxn30634_c), EC 4.4.1.8
   (2R)-2-azaniumyl-4-{[(2R)-2-azaniumyl-2-carboxylatoethyl]sulfanyl}butanoate + H2O => NH3 + Pyruvate + Homocysteine  (cytosol)
   Genes: cdc:CD196_3217 or cdc:CD196_2575 or cdc:CD196_2330 or cdc:CD196_2817 or cdc:CD196_1806 or fpe:Ferpe_0257 or cdc:CD196_2537

4. 5-Methyltetrahydrofolate:L-homocysteine S-methyltransferase (rxn35345_c), EC 2.1.1.13
   Homocysteine + 5-Methyltetrahydrofolate <=> L-Methionine + Tetrahydrofolate  (cytosol)
   Genes: cdc:CD196_3388 or eel:EUBELI_01383

5. Methionine Adenosyltransferase (rxn28979_c), EC 2.5.1.6
   H2O + ATP + L-Methionine => Phosphate + PPi + S-Adenosyl-L-methionine + H+  (cytosol)
   Genes: cdf:CD630_01300

6. DNA (cytosine-5-)-methyltransferase (rxn35283_c), EC 2.1.1.37
   DNA cytosine + S-Adenosyl-L-methionine <=> DNA 5-methylcytosine + S-Adenosyl-homocysteine + H+  (cytosol)
   Genes: bgx:ESN35_06080 or kan:IMCC3317_00230 or kge:TQ33_0755 or rto:RTO_14860 or dsw:QR90_05065 or hpe:HPELS_00265 or sgq:SGLAD_v1c04160

7. S-Adenosyl-L-homocysteine homocysteinylribohydrolase (rxn00143_c), EC 3.2.2.9
   S-Adenosyl-homocysteine + H2O <=> S-Ribosylhomocysteine + Adenine  (cytosol)
   Genes: cdc:CD196_2447

8. 5'-methylthioadenosine nucleosidase (rxn30734_c), EC 3.2.2.16, 3.2.2.9
   H2O + 5-Methylthioadenosine <=> 5-Methylthio-D-ribose + Adenine  (cytosol)
   Genes: cdc:CD196_2447

9. S-(5-deoxy-D-ribos-5-yl)-L-homocysteine homocysteine-lyase[(4S)-4,5-dihydroxypentan-2,3-dione-forming] (rxn14169_c), EC 4.4.1.21
   S-Ribosylhomocysteine => N-(3-Oxododecanoyl)homoserine lactone + Homocysteine  (cytosol)
   Genes: cdf:CD630_35980

10. ADENOSYLHOMOCYSTEINASE-RXN (rxn33400_c), EC 3.3.1.1
   H2O + S-Adenosyl-homocysteine <=> Homocysteine + Adenosine  (cytosol)
   Genes: prg:RB151_009590

11. Adenosylmethionine Decarboxylase (rxn32132_c), EC 4.1.1.50
   S-Adenosyl-L-methionine + H+ => CO2 + S-Adenosylmethioninamine  (cytosol)
   Genes: cdf:CD630_08890

12. Putrescine Aminopropyltransferase (rxn28988_c), EC 2.5.1.16
   Putrescine + S-Adenosylmethioninamine <=> Spermidine + H+ + 5-Methylthioadenosine  (cytosol)
   Genes: cdf:CD630_08900

13. S-Adenosylmethioninamine:Spermidine 3-Aminopropyltransferase (rxn34576_c), EC 2.5.1.16, 2.5.1.22
   Spermine + H+ + 5-Methylthioadenosine <=> Spermidine + S-Adenosylmethioninamine  (cytosol)
   Genes: cdf:CD630_08900

14. L-Methionine methanethiol-lyase (deaminating) (rxn30731_c), EC 4.4.1.11
   H2O + L-Methionine => 2-Oxobutyrate + MTTL + NH3  (cytosol)
   Genes: cdc:CD196_3369 or cdf:CD630_35770 or cbi:CLJ_B0032

15. 2-keto-4-methylthiobutyrate transamination (rxn32249_c), EC 2.6.1.5, 2.6.1.57
   4-methylthio 2-oxobutyrate + L-Glutamate <=> 2-Oxoglutarate + L-Methionine  (cytosol)
   Genes: cdc:CD196_2223 or mdv:C5Q96_00430

16. L-Cysteate:2-oxoglutarate aminotransferase (rxn33740_c), EC 2.6.1.1
   L-Cysteate + 2-Oxoglutarate <=> 3-Sulfopyruvate + L-Glutamate  (cytosol)
   Genes: cdf:CD630_13390 or cdf:CD630_01070 or pdc:CDIF630_03092

17. 3-Sulfino-L-Alanine:2-Oxoglutarate Aminotransferase (rxn33295_c), EC 2.6.1.1
   3-Sulfinoalanine + 2-Oxoglutarate <=> 3-Sulfinopyruvate + L-Glutamate  (cytosol)
   Genes: cdf:CD630_13390 or cdf:CD630_01070 or pdc:CDIF630_03092

18. CGT (rxn34671_c), EC 2.6.1.1, 2.6.1.3
   L-Glutamate + Mercaptopyruvate <=> 2-Oxoglutarate + L-Cysteine  (cytosol)
   Genes: cdf:CD630_13390 or cdf:CD630_01070 or pdc:CDIF630_03092

19. L-Cysteine Hydrogen-Sulfide-Lyase (Deaminating; Pyruvate-Forming) (rxn33352_c), EC 4.1.99.1, 4.4.1.1, 4.4.1.28
   L-Cysteine + H2O => H2S + NH3 + Pyruvate + H+  (cytosol)
   Genes: cdc:CD196_3217 or cdc:CD196_2575 or cdc:CD196_2330 or cdc:CD196_2817 or mvu:Metvu_0638 or cdc:CD196_1806 or fpe:Ferpe_0257 or cdc:CD196_2537

20. Cysteine Synthase (rxn32343_c), EC 2.5.1.47, 2.5.1.65
   H2S + O-Acetyl-L-serine => Acetate + L-Cysteine  (cytosol)
   Genes: cdf:CD630_15940 or cdf:CD630_16650 or pfla:Pflav_073950

21. O-Acetyl-L-Homoserine:Hydrogen Sulfide S-(3-Amino-3-Carboxypropyl)Transferase (rxn35281_c), EC 2.5.1.49, 4.2.99.10
   O-Acetyl-L-homoserine + H2S => Acetate + Homocysteine  (cytosol)
   Genes: cdf:CD630_18250

22. L-Serine hydro-lyase (deaminating) (rxn00426_c), EC 4.3.1.17
   L-Serine <=> Dehydroalanine + H2O  (cytosol)
   Genes: cdf:CD630_32220

23. 3-Mercaptolactate:NAD+ oxidoreductase (rxn02228_c), EC 1.1.1.27
   3-Mercaptolactate + NAD <=> NADH + H+ + Mercaptopyruvate  (cytosol)
   Genes: cdc:CD196_2027

24. Serine Acetyltransferase (rxn27109_c), EC 2.3.1.30
   Acetyl-CoA + L-Serine <=> CoA + O-Acetyl-L-serine  (cytosol)
   Genes: bsym:CIT39_05030 or cdf:CD630_15950

25. 3-Sulfino-L-alanine 4-carboxy-lyase (rxn00624_c), EC 4.1.1.12
   3-Sulfinoalanine + H+ <=> Sulfur dioxide + L-Alanine  (cytosol)
   Genes: cdc:CD196_2360

26. Homoserine O-Succinyltransferase (rxn33981_c), EC 2.3.1.46
   Succinyl-CoA + L-Homoserine => O-Succinyl-L-homoserine + CoA  (cytosol)
   Genes: cdf:CD630_18260

27. Acetyl-CoA:L-homoserine O-acetyltransferase (rxn01303_c), EC 2.3.1.31
   Acetyl-CoA + L-Homoserine => CoA + O-Acetyl-L-homoserine  (cytosol)
   Genes: cdf:CD630_18260